Starch and sucrose metabolism in Helcococcus kunzii
Subsystem of 40091.23 (emmamglass/Bacterial_Pathogens_GENRE_Database), a genome-scale metabolic model of Helcococcus kunzii. It holds 16 reactions and 25 genes.
The model file names no subsystems; reactions are grouped by the subsystem or pathway that their identifiers have in BiGG, VMH, KEGG or MetaCyc, so a group may be only a fragment of its pathway.
Identifiers like cpat:CLPA_c32010 are KEGG genes, often of other species, which seem to stand in for this genome's matching genes.

- Maltose + Protein N-pros-phosphohistidine <=> maltose-6-phosphate + Protein histidine in the cytosol. Protein-N(pai)-phosphohistidine:sugar N(pai)-phosphotransferase (EC 2.7.1.69), encoded by cpat:CLPA_c32010 or pbq:C3V37_00995.
- H2O + maltose-6-phosphate <=> ALPHA-D-GLUCOSE + 6-O-phosphonato-alpha-D-glucopyranose in the cytosol. Maltose-6'-phosphate 6-phosphoglucohydrolase (EC 3.2.1.122), encoded by cia:BEN51_10275 or carc:NY10_872.
- H2O + Maltose <=> 2 ALPHA-D-GLUCOSE in the cytosol. maltose glucohydrolase (EC 3.2.1.20), encoded by sdq:SDSE167_1958 or arb:A9P82_00655.
- H2O + Sucrose <=> FRUCTOSE + ALPHA-D-GLUCOSE in the cytosol. R06088 (EC 3.2.1.20, 3.2.1.26, 3.2.1.48), encoded by sdq:SDSE167_1958 or arb:A9P82_00655.
- H2O + Trehalose 6-phosphate <=> ALPHA-D-GLUCOSE + 6-O-phosphonato-alpha-D-glucopyranose in the cytosol. Alpha,Alpha-Trehalose-6-Phosphate Phosphoglucohydrolase (EC 3.2.1.122), encoded by cia:BEN51_10275 or clt:CM240_2555 or stj:SALIVA_1951 or carc:NY10_872.
- Sucrose + Protein N-pros-phosphohistidine <=> 6-Phosphosucrose + Protein histidine in the cytosol. R06212 (EC 2.7.1.69), encoded by lbw:C3V36_12470.
- TRHL + Protein N-pros-phosphohistidine <=> Trehalose 6-phosphate + Protein histidine in the cytosol. rxn11965 (EC 2.7.1.69), encoded by pbq:C3V37_00995 or erl:AOC36_10460.
- D-Glucoside + H2O <=> ROH + D-Glucose in the cytosol. D-Glucoside glucohydrolase (EC 3.2.1.21), encoded by now:GBF35_11770.
- Maltose <=> D-Glucose + Amylose in the cytosol. Glycoside Hydrolase Family 77 Protein, Located In Cytosol (EC 2.4.1.25), encoded by rim:ROI_26720.
- Glucose-1-phosphate + Amylose <=> Starch + Phosphate in the cytosol. 1,4-alpha-D-Glucan:orthophosphate alpha-D-glucosyltransferase (EC 2.4.1.1), encoded by apr:Apre_0872 or bhk:B4U37_19775 or rim:ROI_26720 or apr:Apre_0414 or apr:Apre_0871.
- CELB + H2O <=> 2 beta-D-Glucose in the cytosol. Cellobiose Glucohydrolase (EC 3.2.1.21), encoded by now:GBF35_11770.
- H2O => beta-D-Glucose in the cytosol. 1,4-alpha-D-glucan glucohydrolase (EC 3.2.1.21, 3.2.1.3), encoded by now:GBF35_11770.
- H2O => beta-D-Xylose in the cytosol. D-xylose xylohydrolase (EC 3.2.1.37), encoded by hol:HORIV_58920 or bpro:PMF13cell1_01781 or cls:CXIVA_04240.
- ATP + Glucose-1-phosphate => PPi + ADPglucose in the cytosol. Adenosine Diphosphate Glucose Pyrophosphorylase (EC 2.7.7.27), encoded by apr:Apre_0868 or spon:HME9304_00711 or apr:Apre_0869.
- beta-D-Glucose 1-phosphate <=> beta-D-Glucose 6-phosphate in the cytosol. beta-D-Glucose 1-phosphate 1,6-phosphomutase (EC 5.4.2.6), encoded by spat:A0O21_02840 or aarg:Aargi30884_05980.
- UDP => UDP-glucose in the cytosol. UDP-glucose:glycogen 4-alpha-D-glucosyltransferase (EC 2.4.1.11, 2.4.1.12, 2.4.1.168), encoded by dfg:B0537_12110.

Genes: cpat:CLPA_c32010, pbq:C3V37_00995, lbw:C3V36_12470, now:GBF35_11770, hol:HORIV_58920, bpro:PMF13cell1_01781, cls:CXIVA_04240, apr:Apre_0872, bhk:B4U37_19775, rim:ROI_26720, apr:Apre_0414, apr:Apre_0871, erl:AOC36_10460, sdq:SDSE167_1958, arb:A9P82_00655, cia:BEN51_10275, carc:NY10_872, clt:CM240_2555, stj:SALIVA_1951, apr:Apre_0868, spon:HME9304_00711, apr:Apre_0869, spat:A0O21_02840, aarg:Aargi30884_05980, dfg:B0537_12110